A KEGG organism pathway
Organism: Mixta intestinalis (Prokaryotes > Bacteria > Enterobacteria > Mixta) (part 2 of 2)
The steps and any description are KEGG's general ones. This genome's genes are matched to them by orthology.

Reaction sequence 9:
8) 5-Methoxy-2-methyl-3-(all-trans-polyprenyl)benzene-1,4-diol => 3-Demethylubiquinol. 5-Methoxy-2-methyl-3-(all-trans-polyprenyl)benzene-1,4-diol + Prephenate + Acceptor <=> 3-Demethylubiquinol + Phenylpyruvate + CO2 + Reduced acceptor (R13441, EC 1.97.1.15). Catalysed by 2-(all-trans-polyprenyl)phenol 6-hydroxylase (prephenate) UbiU: yhbU; 2-(all-trans-polyprenyl)phenol 6-hydroxylase (prephenate) UbiV: C7M51_04069.
9) 3-Demethylubiquinol => Ubiquinol. Reaction R12657 (ubiG), as in step 9 of reaction sequence 5.

Reaction sequence 10:
1) L-Aspartate => Iminoaspartate. L-Aspartate + Oxygen <=> Iminoaspartate + Hydrogen peroxide (R00481, EC 1.4.3.16). Catalysed by L-aspartate oxidase: nadB (C7M51_02395). Alternatively: L-Aspartate + NAD+ <=> Iminoaspartate + NADH + H+ (R07410, EC 1.4.1.21). Catalysed by aspartate dehydrogenase: nadX (C7M51_02642). Alternatively: L-Aspartate + NADP+ <=> Iminoaspartate + NADPH + H+ (R07407, EC 1.4.1.21). Catalysed by aspartate dehydrogenase: nadX.
2) Iminoaspartate => Quinolinate. Quinolinate + 2 H2O + Orthophosphate <=> Iminoaspartate + Glycerone phosphate (R04292, EC 2.5.1.72). Catalysed by quinolinate synthase: nadA (C7M51_00590).
3) Quinolinate => Nicotinate D-ribonucleotide. Nicotinate D-ribonucleotide + Diphosphate + CO2 <=> Quinolinate + 5-Phospho-alpha-D-ribose 1-diphosphate (R03348, EC 2.4.2.19). Catalysed by nicotinate-nucleotide pyrophosphorylase (carboxylating): nadC (C7M51_00043).
4) Nicotinate D-ribonucleotide => Deamino-NAD+. ATP + Nicotinate D-ribonucleotide <=> Diphosphate + Deamino-NAD+ (R03005, EC 2.7.7.18). Catalysed by nicotinate-nucleotide adenylyltransferase: nadD (C7M51_00515).
5) Deamino-NAD+ => NAD+. ATP + Deamino-NAD+ + Ammonia <=> AMP + Diphosphate + NAD+ (R00189, EC 6.3.1.5). Catalysed by NAD+ synthase: nadE (C7M51_01120).

Reaction sequence 11:
1) D-Erythrose 4-phosphate <=> 4-Phospho-D-erythronate. D-Erythrose 4-phosphate + NAD+ + H2O <=> 4-Phospho-D-erythronate + NADH + H+ (R01825, EC 1.2.1.72). Catalysed by D-erythrose 4-phosphate dehydrogenase: epd (C7M51_02636).
2) 4-Phospho-D-erythronate <=> 2-Oxo-3-hydroxy-4-phosphobutanoate. 4-Phospho-D-erythronate + NAD+ <=> 2-Oxo-3-hydroxy-4-phosphobutanoate + NADH + H+ (R04210, EC 1.1.1.290). Catalysed by erythronate-4-phosphate dehydrogenase: pdxB (C7M51_02132).
3) 2-Oxo-3-hydroxy-4-phosphobutanoate <=> O-Phospho-4-hydroxy-L-threonine. O-Phospho-4-hydroxy-L-threonine + 2-Oxoglutarate <=> 2-Oxo-3-hydroxy-4-phosphobutanoate + L-Glutamate (R05085, EC 2.6.1.52). Catalysed by phosphoserine aminotransferase: serC (C7M51_00745).
4) O-Phospho-4-hydroxy-L-threonine => 2-Amino-3-oxo-4-phosphonooxybutyrate. O-Phospho-4-hydroxy-L-threonine + NAD+ <=> 2-Amino-3-oxo-4-phosphonooxybutyrate + NADH + H+ (R05681, EC 1.1.1.262). Catalysed by 4-hydroxythreonine-4-phosphate dehydrogenase: pdxA (C7M51_04343).
5) 2-Amino-3-oxo-4-phosphonooxybutyrate => 3-Amino-2-oxopropyl phosphate. 2-Amino-3-oxo-4-phosphonooxybutyrate <=> 3-Amino-2-oxopropyl phosphate + CO2 (R07406, EC 1.1.1.262). Catalysed by 4-hydroxythreonine-4-phosphate dehydrogenase: pdxA.
6) 3-Amino-2-oxopropyl phosphate => Pyridoxine phosphate. 3-Amino-2-oxopropyl phosphate + 1-Deoxy-D-xylulose 5-phosphate <=> Pyridoxine phosphate + Orthophosphate + 2 H2O (R05838, EC 2.6.99.2). Catalysed by pyridoxine 5-phosphate synthase: pdxJ (C7M51_02385).
7) Pyridoxine phosphate => Pyridoxal phosphate. Pyridoxine phosphate + Oxygen <=> Hydrogen peroxide + Pyridoxal phosphate (R00278, EC 1.4.3.5). Catalysed by pyridoxamine 5'-phosphate oxidase: pdxH (C7M51_01193).

Reaction sequence 12:
1) L-Glutamine => Carbamoyl phosphate. 2 ATP + L-Glutamine + HCO3- + H2O <=> 2 ADP + Orthophosphate + L-Glutamate + Carbamoyl phosphate (R00575, EC 6.3.5.5). Catalysed by carbamoyl-phosphate synthase large subunit: carB (C7M51_04336); carbamoyl-phosphate synthase small subunit: carA (C7M51_04335).
2) Carbamoyl phosphate => N-Carbamoyl-L-aspartate. Carbamoyl phosphate + L-Aspartate <=> Orthophosphate + N-Carbamoyl-L-aspartate (R01397, EC 2.1.3.2). Catalysed by aspartate carbamoyltransferase catalytic subunit: pyrB (C7M51_04087); aspartate carbamoyltransferase regulatory subunit: pyrI (C7M51_04086).
3) N-Carbamoyl-L-aspartate => (S)-Dihydroorotate. (S)-Dihydroorotate + H2O <=> N-Carbamoyl-L-aspartate (R01993, EC 3.5.2.3). Catalysed by dihydroorotase: pyrC (C7M51_00872), C7M51_02845, C7M51_03009.
4) (S)-Dihydroorotate => Orotate. (S)-Dihydroorotate + Quinone <=> Orotate + Hydroquinone (R01868, EC 1.3.5.2). Catalysed by dihydroorotate dehydrogenase: pyrD (C7M51_00779).
5) Orotate + 5-Phospho-alpha-D-ribose 1-diphosphate => Orotidine 5'-phosphate. Orotidine 5'-phosphate + Diphosphate <=> Orotate + 5-Phospho-alpha-D-ribose 1-diphosphate (R01870, EC 2.4.2.10). Catalysed by orotate phosphoribosyltransferase: pyrE (C7M51_03407).
6) Orotidine 5'-phosphate => UMP. Orotidine 5'-phosphate <=> UMP + CO2 (R00965, EC 4.1.1.23). Catalysed by orotidine-5'-phosphate decarboxylase: pyrF (C7M51_01415).

Reaction sequence 13:
1) UMP <=> UDP. ATP + UMP <=> ADP + UDP (R00158, EC 2.7.4.22). Catalysed by uridylate kinase: pyrH (C7M51_00132).
2) UDP <=> UTP. ATP + UDP <=> ADP + UTP (R00156, EC 2.7.4.6). Catalysed by nucleoside-diphosphate kinase: ndk (C7M51_02351).
3) UTP => CTP. ATP + UTP + Ammonia <=> ADP + Orthophosphate + CTP (R00571, EC 6.3.4.2). Catalysed by CTP synthase: pyrG (C7M51_02542). Alternatively: ATP + UTP + L-Glutamine + H2O <=> ADP + Orthophosphate + CTP + L-Glutamate (R00573, EC 6.3.4.2). Catalysed by CTP synthase: pyrG.
4) CTP <=> CDP. ATP + CDP <=> ADP + CTP (R00570, EC 2.7.4.6). Catalysed by nucleoside-diphosphate kinase: ndk.

Reaction sequence 14:
1) L-Valine <=> 3-Methyl-2-oxobutanoic acid. L-Valine + 2-Oxoglutarate <=> 3-Methyl-2-oxobutanoic acid + L-Glutamate (R01214, EC 2.6.1.42). Catalysed by branched-chain amino acid aminotransferase: ilvE (C7M51_03229).
2) 3-Methyl-2-oxobutanoic acid => 2-Dehydropantoate. 5,10-Methylenetetrahydrofolate + 3-Methyl-2-oxobutanoic acid + H2O <=> Tetrahydrofolate + 2-Dehydropantoate (R01226, EC 2.1.2.11). Catalysed by 3-methyl-2-oxobutanoate hydroxymethyltransferase: panB (C7M51_00102).
3) 2-Dehydropantoate => (R)-Pantoate. (R)-Pantoate + NADP+ <=> 2-Dehydropantoate + NADPH + H+ (R02472, EC 1.1.1.169). Catalysed by 2-dehydropantoate 2-reductase: panE (C7M51_00393).
4) New starting compound: L-Aspartate => beta-Alanine. L-Aspartate <=> beta-Alanine + CO2 (R00489, EC 4.1.1.11). Catalysed by aspartate 1-decarboxylase: panD (C7M51_00100).
5) (R)-Pantoate + beta-Alanine => Pantothenate. ATP + (R)-Pantoate + beta-Alanine <=> AMP + Diphosphate + Pantothenate (R02473, EC 6.3.2.1). Catalysed by pantoate--beta-alanine ligase: panC (C7M51_00101).

Reaction sequence 15:
1) Pantothenate => D-4'-Phosphopantothenate. ATP + Pantothenate <=> ADP + D-4'-Phosphopantothenate (R03018, EC 2.7.1.33). Catalysed by type I pantothenate kinase: coaA (C7M51_03146).
2) D-4'-Phosphopantothenate => (R)-4'-Phosphopantothenoyl-L-cysteine. CTP + D-4'-Phosphopantothenate + L-Cysteine <=> CMP + Diphosphate + (R)-4'-Phosphopantothenoyl-L-cysteine (R04231, EC 6.3.2.5). Catalysed by phosphopantothenoylcysteine decarboxylase / phosphopantothenate---cysteine ligase: coaBC_2 (C7M51_03404).
3) (R)-4'-Phosphopantothenoyl-L-cysteine => Pantetheine 4'-phosphate. (R)-4'-Phosphopantothenoyl-L-cysteine <=> Pantetheine 4'-phosphate + CO2 (R03269, EC 4.1.1.36). Catalysed by phosphopantothenoylcysteine decarboxylase / phosphopantothenate---cysteine ligase: coaBC_2.
4) Pantetheine 4'-phosphate => Dephospho-CoA. ATP + Pantetheine 4'-phosphate <=> Diphosphate + Dephospho-CoA (R03035, EC 2.7.7.3). Catalysed by pantetheine-phosphate adenylyltransferase: coaD (C7M51_03397).
5) Dephospho-CoA => CoA. ATP + Dephospho-CoA <=> ADP + CoA (R00130, EC 2.7.1.24). Catalysed by dephospho-CoA kinase: coaE (C7M51_00038).

Reaction sequence 16:
1) Pimeloyl-[acyl-carrier protein] => 8-Amino-7-oxononanoate. Pimeloyl-[acyl-carrier protein] + L-Alanine <=> 8-Amino-7-oxononanoate + Acyl-carrier protein + CO2 (R10124, EC 2.3.1.47). Catalysed by 8-amino-7-oxononanoate synthase: bioF (C7M51_00615).
2) New starting compound: Pimeloyl-CoA => 8-Amino-7-oxononanoate. Pimeloyl-CoA + L-Alanine <=> 8-Amino-7-oxononanoate + CoA + CO2 (R03210, EC 2.3.1.47). Catalysed by 8-amino-7-oxononanoate synthase: bioF.
3) 8-Amino-7-oxononanoate => 7,8-Diaminononanoate. S-Adenosyl-L-methionine + 8-Amino-7-oxononanoate <=> S-Adenosyl-4-methylthio-2-oxobutanoate + 7,8-Diaminononanoate (R03231, EC 2.6.1.62). Catalysed by adenosylmethionine---8-amino-7-oxononanoate aminotransferase: bioA (C7M51_00613).
4) 7,8-Diaminononanoate => Dethiobiotin. ATP + 7,8-Diaminononanoate + CO2 <=> ADP + Orthophosphate + Dethiobiotin (R03182, EC 6.3.3.3). Catalysed by dethiobiotin synthetase: bioD1_1 (C7M51_00617), bioD1_2 (C7M51_01227).
5) Dethiobiotin => Biotin. Dethiobiotin + Sulfur donor + 2 S-Adenosyl-L-methionine + 2 e- + 2 H+ <=> Biotin + 2 L-Methionine + 2 5'-Deoxyadenosine (R01078, EC 2.8.1.6). Catalysed by biotin synthase: bioB (C7M51_00614).

Reaction sequence 17:
1) GTP => (8S)-3',8-Cyclo-7,8-dihydroguanosine 5'-triphosphate. GTP + S-Adenosyl-L-methionine + Reduced acceptor <=> (8S)-3',8-Cyclo-7,8-dihydroguanosine 5'-triphosphate + 5'-Deoxyadenosine + L-Methionine + Acceptor (R09394, EC 4.1.99.22). Catalysed by GTP 3',8-cyclase: moaA (C7M51_00621).
2) (8S)-3',8-Cyclo-7,8-dihydroguanosine 5'-triphosphate => Precursor Z. (8S)-3',8-Cyclo-7,8-dihydroguanosine 5'-triphosphate + H2O <=> Precursor Z + Diphosphate (R11372, EC 4.6.1.17). Catalysed by cyclic pyranopterin monophosphate synthase: moaC (C7M51_00623).
3) Precursor Z => Molybdopterin. Precursor Z + 2 Thiocarboxy-[sulfur-carrier protein] <=> Molybdopterin + 2 Sulfur-carrier protein (R09395, EC 2.8.1.12). Catalysed by molybdopterin synthase catalytic subunit: moaE (C7M51_00625).
4) Molybdopterin => Adenylated molybdopterin. ATP + Molybdopterin <=> Diphosphate + Adenylated molybdopterin (R09726, EC 2.7.7.75). Catalysed by molybdopterin adenylyltransferase: moaB (C7M51_00622); molybdopterin adenylyltransferase: mog (C7M51_04319).
5) Adenylated molybdopterin => Molybdoenzyme molybdenum cofactor. Adenylated molybdopterin + Molybdate <=> Molybdoenzyme molybdenum cofactor + AMP + H2O (R09735, EC 2.10.1.1). Catalysed by molybdopterin molybdotransferase: moeA (C7M51_00679).

Reaction sequence 18:
1) IMP => N6-(1,2-Dicarboxyethyl)-AMP. GTP + IMP + L-Aspartate <=> GDP + Orthophosphate + N6-(1,2-Dicarboxyethyl)-AMP (R01135, EC 6.3.4.4). Catalysed by adenylosuccinate synthase: purA (C7M51_02885).
2) N6-(1,2-Dicarboxyethyl)-AMP => AMP. N6-(1,2-Dicarboxyethyl)-AMP <=> Fumarate + AMP (R01083, EC 4.3.2.2). Catalysed by adenylosuccinate lyase: purB (C7M51_00946).
3) AMP => ADP. ATP + AMP <=> 2 ADP (R00127, EC 2.7.4.3). Catalysed by adenylate kinase: adk (C7M51_00438).
4) ADP => ATP. ATP + NDP <=> ADP + Nucleoside triphosphate (R00331, EC 2.7.4.6). Catalysed by nucleoside-diphosphate kinase: ndk.

Reaction sequence 19:
1) Tetrahydrofolate => 5,10-Methylenetetrahydrofolate. 5,10-Methylenetetrahydrofolate + Glycine + H2O <=> Tetrahydrofolate + L-Serine (R00945, EC 2.1.2.1). Catalysed by glycine hydroxymethyltransferase: glyA1 (C7M51_02371).
2) 5,10-Methylenetetrahydrofolate <=> 5,10-Methenyltetrahydrofolate. 5,10-Methylenetetrahydrofolate + NADP+ <=> 5,10-Methenyltetrahydrofolate + NADPH (R01220, EC 1.5.1.5). Catalysed by methylenetetrahydrofolate dehydrogenase (NADP+) / methenyltetrahydrofolate cyclohydrolase: folD_1 (C7M51_00464), folD_2 (C7M51_01761).
3) 5,10-Methenyltetrahydrofolate <=> 10-Formyltetrahydrofolate. 5,10-Methenyltetrahydrofolate + H2O <=> 10-Formyltetrahydrofolate + H+ (R01655, EC 3.5.4.9). Catalysed by methylenetetrahydrofolate dehydrogenase (NADP+) / methenyltetrahydrofolate cyclohydrolase: folD_1, folD_2.
4) 10-Formyltetrahydrofolate => Tetrahydrofolate. Tetrahydrofolate + Formate + ATP <=> ADP + Orthophosphate + 10-Formyltetrahydrofolate (R00943, EC 6.3.4.3). Catalysed by formate--tetrahydrofolate ligase: fhs (C7M51_01760).

Reaction sequence 20:
1) Octanoyl-[acp] => [Lipoyl-carrier protein E2]-N6-octanoyl-L-lysine. Octanoyl-[acp] + Lipoyl-carrier protein E2 <=> [Lipoyl-carrier protein E2]-N6-octanoyl-L-lysine + Acyl-carrier protein (R12427, EC 2.3.1.181). Catalysed by lipoyl(octanoyl) transferase: lipB (C7M51_00507).
2) [Lipoyl-carrier protein E2]-N6-octanoyl-L-lysine => Enzyme N6-(dihydrolipoyl)lysine. [Lipoyl-carrier protein E2]-N6-octanoyl-L-lysine + [Fe-S] cluster scaffold protein carrying a [4Fe-4S]2+ cluster + 2 S-Adenosyl-L-methionine + 2 Reduced [2Fe-2S] ferredoxin + 8 H+ <=> Enzyme N6-(dihydrolipoyl)lysine + [Fe-S] cluster scaffold protein + 2 Hydrogen sulfide + 4 Fe2+ + 2 L-Methionine + 2 5'-Deoxyadenosine + 2 Oxidized [2Fe-2S] ferredoxin (R12423, EC 2.8.1.8). Catalysed by lipoyl synthase: lipA (C7M51_00506).
3) From the substrate of step 1: Octanoyl-[acp] => [Glycine cleavage system H]-N6-octanoyl-L-lysine. Octanoyl-[acp] + Glycine cleavage system H <=> [Glycine cleavage system H]-N6-octanoyl-L-lysine + Acyl-carrier protein (R12428, EC 2.3.1.181). Catalysed by lipoyl(octanoyl) transferase: lipB.
4) [Glycine cleavage system H]-N6-octanoyl-L-lysine => Dihydrolipoylprotein. [Glycine cleavage system H]-N6-octanoyl-L-lysine + [Fe-S] cluster scaffold protein carrying a [4Fe-4S]2+ cluster + 2 S-Adenosyl-L-methionine + 2 Reduced [2Fe-2S] ferredoxin + 8 H+ <=> Dihydrolipoylprotein + [Fe-S] cluster scaffold protein + 2 Hydrogen sulfide + 4 Fe2+ + 2 L-Methionine + 2 5'-Deoxyadenosine + 2 Oxidized [2Fe-2S] ferredoxin (R12424, EC 2.8.1.8). Catalysed by lipoyl synthase: lipA.

Reaction sequence 21:
1) L-Glutamate => gamma-L-Glutamyl-L-cysteine. ATP + L-Glutamate + L-Cysteine <=> ADP + Orthophosphate + gamma-L-Glutamyl-L-cysteine (R00894, EC 6.3.2.2). Catalysed by glutamate---cysteine ligase: gshA (C7M51_02503).
2) gamma-L-Glutamyl-L-cysteine => Glutathione. ATP + gamma-L-Glutamyl-L-cysteine + Glycine <=> ADP + Orthophosphate + Glutathione (R00497, EC 6.3.2.3). Catalysed by glutathione synthase: gshB (C7M51_02661).

Further reactions:
  Cob(II)yrinate a,c diamide => Adenosyl cobyrinate a,c diamide. 2 ATP + 2 Cob(II)yrinate a,c diamide + [Reduced NADPH---hemoprotein reductase] <=> 2 Triphosphate + 2 Adenosyl cobyrinate a,c diamide + [Oxidized NADPH---hemoprotein reductase] (R12184, EC 2.5.1.17). Catalysed by cob(I)alamin adenosyltransferase: btuR (C7M51_01427).
  Coproporphyrin III => Fe-coproporphyrin III. Fe-coproporphyrin III + 2 H+ <=> Coproporphyrin III + Fe2+ (R11329, EC 4.99.1.9). Catalysed by protoporphyrin/coproporphyrin ferrochelatase: hemH.
  D-Glucose 1-phosphate => UDP-glucose. UTP + D-Glucose 1-phosphate <=> Diphosphate + UDP-glucose (R00289, EC 2.7.7.9). Catalysed by UTP--glucose-1-phosphate uridylyltransferase: galU (C7M51_01466), galF (C7M51_01879).
  UDP-glucose => UDP-glucuronate. UDP-glucose + H2O + 2 NAD+ <=> UDP-glucuronate + 2 NADH + 2 H+ (R00286, EC 1.1.1.22). Catalysed by UDPglucose 6-dehydrogenase: tuaD (C7M51_01465).
  Thiamin monophosphate => Thiamine. Thiamin monophosphate + H2O <=> Thiamine + Orthophosphate (R02135, EC 3.1.3.1). Catalysed by alkaline phosphatase: phoA.
  8-Amino-7-(carboxyamino)nonanoate => Dethiobiotin. 8-Amino-7-(carboxyamino)nonanoate + ATP <=> Dethiobiotin + ADP + Orthophosphate (R12934, EC 6.3.3.3). Catalysed by dethiobiotin synthetase: bioD1_1, bioD1_2.
  Chorismate => 4-Amino-4-deoxychorismate. Chorismate + L-Glutamine <=> 4-Amino-4-deoxychorismate + L-Glutamate (R01716, EC 2.6.1.85). Catalysed by para-aminobenzoate synthetase component II: pabA (C7M51_03874); para-aminobenzoate synthetase component I: pabB (C7M51_01513).
  4-Amino-4-deoxychorismate => 4-Aminobenzoate. 4-Amino-4-deoxychorismate <=> 4-Aminobenzoate + Pyruvate (R05553, EC 4.1.3.38). Catalysed by 4-amino-4-deoxychorismate lyase: pabC (C7M51_00910).
  Phylloquinone => Phylloquinol. Phylloquinone + NADH + H+ <=> Phylloquinol + NAD+ (R03816, EC 1.6.5.2). Catalysed by NAD(P)H dehydrogenase (quinone): kefF_2 (C7M51_02704); NAD(P)H dehydrogenase (quinone): C7M51_00813; NAD(P)H dehydrogenase (quinone): qorB (C7M51_01061).
  Heme => Heme O. Heme + H2O + trans,trans-Farnesyl diphosphate <=> Heme O + Diphosphate (R07411, EC 2.5.1.141). Catalysed by heme o synthase: cyoE (C7M51_00396).
  GTP => 7,8-Dihydroneopterin 3'-triphosphate. GTP + H2O <=> 7,8-Dihydroneopterin 3'-triphosphate + Formate (R00424, EC 3.5.4.16). Catalysed by GTP cyclohydrolase IA: folE.
  7,8-Dihydroneopterin 3'-triphosphate => 6-Pyruvoyltetrahydropterin. 7,8-Dihydroneopterin 3'-triphosphate <=> 6-Pyruvoyltetrahydropterin + Triphosphate (R04286, EC 4.2.3.12). Catalysed by 6-pyruvoyltetrahydropterin/6-carboxytetrahydropterin synthase: queD (C7M51_02538).
  4-Methyl-5-(2-phosphooxyethyl)thiazole + 4-Amino-5-hydroxymethyl-2-methylpyrimidine diphosphate => Thiamin monophosphate. 4-Amino-5-hydroxymethyl-2-methylpyrimidine diphosphate + 4-Methyl-5-(2-phosphooxyethyl)thiazole <=> Diphosphate + Thiamin monophosphate (R03223, EC 2.5.1.3). Catalysed by thiamine-phosphate pyrophosphorylase: thiE.
  Menaquinone => Menaquinol. Menaquinone + H+ + NADH <=> Menaquinol + NAD+ (R02964, EC 1.6.5.2). Catalysed by NAD(P)H dehydrogenase (quinone): kefF_2; NAD(P)H dehydrogenase (quinone): C7M51_00813; NAD(P)H dehydrogenase (quinone): qorB.
  NAD+ => NADP+. ATP + NAD+ <=> ADP + NADP+ (R00104, EC 2.7.1.23). Catalysed by NAD+ kinase: nadK (C7M51_02401).
  Dihydrofolate <=> Folate. Dihydrofolate + NAD+ <=> Folate + NADH + H+ (R02235, EC 1.5.1.3). Catalysed by dihydrofolate reductase: folA.
  Folate => Tetrahydrofolate. Tetrahydrofolate + 2 NAD+ <=> Folate + 2 NADH + 2 H+ (R00937, EC 1.5.1.3). Catalysed by dihydrofolate reductase: folA.
  Tetrahydrofolate <=> THF-L-glutamate. ATP + Tetrahydrofolate + L-Glutamate <=> ADP + Orthophosphate + THF-L-glutamate (R00942, EC 6.3.2.17). Catalysed by dihydrofolate synthase / folylpolyglutamate synthase: folC.
  Folate => Tetrahydrofolate. Tetrahydrofolate + 2 NADP+ <=> Folate + 2 NADPH + 2 H+ (R00940, EC 1.5.1.3). Catalysed by dihydrofolate reductase: folA.
  Dihydrofolate <=> Folate. Dihydrofolate + NADP+ <=> Folate + NADPH + H+ (R02236, EC 1.5.1.3). Catalysed by dihydrofolate reductase: folA.
  UDP-glucuronate <=> UDP-D-galacturonate (R01385, EC 5.1.3.6). Catalysed by UDP-glucuronate 4-epimerase: wbgU (C7M51_01464).
  4-Amino-5-hydroxymethyl-2-methylpyrimidine => 4-Amino-2-methyl-5-(phosphooxymethyl)pyrimidine. ATP + 4-Amino-5-hydroxymethyl-2-methylpyrimidine <=> ADP + 4-Amino-2-methyl-5-(phosphooxymethyl)pyrimidine (R03471, EC 2.7.1.49). Catalysed by hydroxymethylpyrimidine/phosphomethylpyrimidine kinase: thiD.
  5-(2-Hydroxyethyl)-4-methylthiazole => 4-Methyl-5-(2-phosphooxyethyl)thiazole. ATP + 5-(2-Hydroxyethyl)-4-methylthiazole <=> ADP + 4-Methyl-5-(2-phosphooxyethyl)thiazole (R04448, EC 2.7.1.50). Catalysed by hydroxyethylthiazole kinase: thiM (C7M51_01913).
  Enzyme N6-(dihydrolipoyl)lysine <=> Enzyme N6-(lipoyl)lysine. Enzyme N6-(dihydrolipoyl)lysine + NAD+ <=> Enzyme N6-(lipoyl)lysine + NADH + H+ (R07618, EC 1.8.1.4). Catalysed by dihydrolipoyl dehydrogenase: lpdA (C7M51_00052).
  Pyridoxal <=> Pyridoxal phosphate. ATP + Pyridoxal <=> ADP + Pyridoxal phosphate (R00174, EC 2.7.1.35). Catalysed by pyridoxine kinase: pdxY (C7M51_01195).
  L-Methionine => S-Adenosyl-L-methionine. Orthophosphate + Diphosphate + S-Adenosyl-L-methionine <=> ATP + L-Methionine + H2O (R00177, EC 2.5.1.6). Catalysed by S-adenosylmethionine synthetase: metK_1 (C7M51_00189), metK_2 (C7M51_02656).
  Nicotinamide => Nicotinate. Nicotinamide + H2O <=> Nicotinate + Ammonia (R01268, EC 3.5.1.19). Catalysed by nicotinamidase/pyrazinamidase: pncA (C7M51_01480).
  Nicotinate => Nicotinate D-ribonucleotide. Nicotinate D-ribonucleotide + Diphosphate + ADP + Orthophosphate <=> Nicotinate + 5-Phospho-alpha-D-ribose 1-diphosphate + ATP + H2O + H+ (R01724, EC 6.3.4.21). Catalysed by nicotinate phosphoribosyltransferase: pncB (C7M51_00768).
  Cob(I)alamin => Cobamide coenzyme. ATP + Cob(I)alamin <=> Triphosphate + Cobamide coenzyme (R01492, EC 2.5.1.17). Catalysed by cob(I)alamin adenosyltransferase: btuR.
  Pyridoxine <=> Pyridoxine phosphate. ATP + Pyridoxine <=> ADP + Pyridoxine phosphate (R01909, EC 2.7.1.35). Catalysed by pyridoxine kinase: pdxY.
  L-Cysteine => [Enzyme]-S-sulfanylcysteine. [Enzyme]-cysteine + L-Cysteine <=> [Enzyme]-S-sulfanylcysteine + L-Alanine (R07460, EC 2.8.1.7). Catalysed by cysteine desulfurase: iscS (C7M51_02363).
  7,8-Dihydrobiopterin => Tetrahydrobiopterin. Tetrahydrobiopterin + NADP+ <=> 7,8-Dihydrobiopterin + NADPH + H+ (R11765, EC 1.5.1.3). Catalysed by dihydrofolate reductase: folA.
  THF-polyglutamate <=> THF-polyglutamate. ATP + THF-polyglutamate(n) + L-Glutamate <=> ADP + Orthophosphate + THF-polyglutamate(n+1) (R04241, EC 6.3.2.17). Catalysed by dihydrofolate synthase / folylpolyglutamate synthase: folC.

Other genes on the map:
  C7M51_04071: hypothetical protein [K24843]

This pathway is Biosynthesis of cofactors - Mixta intestinalis.
KEGG pathway mint01240

Modules complete in this genome:
  Riboflavin biosynthesis, plants and bacteria, GTP => riboflavin/FMN/FAD (M00125)
  Tetrahydrofolate biosynthesis, GTP => THF (M00126)
  Thiamine biosynthesis, prokaryotes, AIR (+ DXP/tyrosine) => TMP/TPP (M00127)
  Adenine ribonucleotide biosynthesis, IMP => ADP,ATP (M00049)
  De novo pyrimidine biosynthesis, glutamine (+ PRPP) => UMP (M00051)
  Pyrimidine ribonucleotide biosynthesis, UMP => UDP/UTP,CDP/CTP (M00052)
  C1-unit interconversion, prokaryotes (M00140)
  NAD biosynthesis, aspartate => quinolinate => NAD (M00115)
  Menaquinone biosynthesis, chorismate (+ polyprenyl-PP) => menaquinol (M00116)
  Ubiquinone biosynthesis, prokaryotes, chorismate (+ polyprenyl-PP) => ubiquinol (M00117)
  Glutathione biosynthesis, glutamate => glutathione (M00118)
  Pantothenate biosynthesis, valine/L-aspartate => pantothenate (M00119)
  Coenzyme A biosynthesis, pantothenate => CoA (M00120)
  Heme biosynthesis, plants and bacteria, glutamate => heme (M00121)
  Biotin biosynthesis, pimeloyl-ACP/CoA => biotin (M00123)
  Pyridoxal phosphate biosynthesis, erythrose-4P => pyridoxal-P (M00124)
  Pimeloyl-ACP biosynthesis, BioC-BioH pathway, malonyl-ACP => pimeloyl-ACP (M00572)
  Siroheme biosynthesis, glutamyl-tRNA => siroheme (M00846)
  Lipoic acid biosynthesis, plants and bacteria, octanoyl-ACP => dihydrolipoyl-E2/H (M00881)
  Molybdenum cofactor biosynthesis, GTP => molybdenum cofactor (M00880)
  Ubiquinone biosynthesis, O2-independent, prokaryotes, chorismate (+ polyprenyl-PP) => ubiquinol (M00989)
